seed:Pyridoxin (Vitamin B6) Biosynthesis/Pyridoxamine to Pyridoxal5P in Escherichia coli K-12
Subsystem of Escherichia coli str. K-12 substr. MG1655 merged with RP_model_1_1 (brsynth/rptools), a genome-scale metabolic model of Escherichia coli K-12. It holds 10 reactions and 7 genes.
The model file names no subsystems; reactions are grouped by the subsystem or pathway that their identifiers have in BiGG, VMH, KEGG or MetaCyc, so a group may be only a fragment of its pathway.

1. R1D0E6BA2, EC 2.2.1.7
   H(+) + pyruvate + D-glyceraldehyde 3-phosphate => CO2 + 1-deoxy-D-xylulose 5-phosphate  (cytoplasm)
   Genes: DXS_ECOLI
   Rhea 12605, 12606; KEGG R05636; MetaNetX MNXR97831

2. R718431EF, EC 2.7.1.35
   ATP + pyridoxamine => H(+) + pyridoxamine 5'-phosphate + ADP  (cytoplasm)
   Genes: PDXK_ECOLI
   Rhea 25104, 25105; KEGG R02493; MetaNetX MNXR103357

3. R47BD1A4, EC 1.4.3.5
   H2O + pyridoxamine 5'-phosphate + O2 => NH4(+) + pyridoxal 5'-phosphate + H2O2  (cytoplasm)
   Genes: PDXH_ECOLI
   Rhea 15817, 15818; KEGG R00277; MetaNetX MNXR103355

4. RE1E9863A, EC 2.7.1.35
   ATP + pyridoxal => H(+) + pyridoxal 5'-phosphate + ADP  (cytoplasm)
   Genes: PDXK_ECOLI or PDXY_ECOLI
   Rhea 10224, 10225; KEGG R00174; MetaNetX MNXR103361

5. RE9474F1A, EC 1.2.1.72
   2 H(+) + NADH + 4-phospho-D-erythronate <=> H2O + D-erythrose 4-phosphate + NAD(+)  (cytoplasm)
   Genes: E4PD_ECOLI
   Rhea 12056, 12057; KEGG R01825; MetaNetX MNXR97842

6. RCB88A99D, EC 1.1.1.290
   4-phospho-D-erythronate + NAD(+) <=> H(+) + NADH + (R)-3-hydroxy-2-oxo-4-phosphonooxybutanoate  (cytoplasm)
   Genes: PDXB_ECOLI
   Rhea 18829, 18830; KEGG R04210; MetaNetX MNXR102495

7. RB62274B5, EC 2.6.1.52
   (R)-3-hydroxy-2-oxo-4-phosphonooxybutanoate + L-glutamate <=> 2-oxoglutarate + 4-(phosphonooxy)-L-threonine  (cytoplasm)
   Genes: SERC_ECOLI
   Rhea 16573, 16574; KEGG R05085; MetaNetX MNXR102169

8. R40B2620, EC 3.1.3.74
   H2O + pyridoxine 5'-phosphate(2-) => pyridoxine + phosphate  (cytoplasm)
   Rhea 25112, 25113; KEGG R01911; MetaNetX MNXR102440

9. R74E65BB2, EC 2.7.1.35
   ATP + pyridoxine => H(+) + pyridoxine 5'-phosphate(2-) + ADP  (cytoplasm)
   Genes: PDXK_ECOLI
   Rhea 25108, 25109; KEGG R01909; MetaNetX MNXR103362

10. R9A4262A, EC 1.4.3.5
   O2 + pyridoxine 5'-phosphate(2-) => pyridoxal 5'-phosphate + H2O2  (cytoplasm)
   Genes: PDXH_ECOLI
   Rhea 15149, 15150; KEGG R00278; MetaNetX MNXR102438